AGORA2 Escherichia coli P0305260 1: Peptide metabolism
Organism: Escherichia coli P0305260 1
18 reactions and 8 genes.

1. Hydrolysis of L-alanyl-L-aspartate, EC 3.4.11.23
   L-alanyl-L-aspartate + H2O ⇌ L-alanine + L-aspartate  (cytosol)
   Genes: ECP03052601_RS23985 or ECP03052601_RS22585 or ECP03052601_RS12560 or ECP03052601_RS04670 or ECP03052601_RS00515 or ECP03052601_RS04130 or ECP03052601_RS13260 or (ECP03052601_RS04130 or ECP03052601_RS22765)

2. Hydrolysis of L-alanyl-L-glutamine, EC 3.4.11.23
   L-alanyl-L-glutamine + H2O ⇌ L-alanine + L-glutamine  (cytosol)
   Genes: ECP03052601_RS23985 or ECP03052601_RS22585 or ECP03052601_RS12560 or ECP03052601_RS04670 or ECP03052601_RS00515 or ECP03052601_RS04130 or ECP03052601_RS13260 or (ECP03052601_RS04130 or ECP03052601_RS22765)

3. Hydrolysis of L-alanyl-L-glutamate, EC 3.4.11.23
   L-alanyl-L-glutamate + H2O ⇌ L-alanine + L-glutamate  (cytosol)
   Genes: ECP03052601_RS23985 or ECP03052601_RS22585 or ECP03052601_RS12560 or ECP03052601_RS04670 or ECP03052601_RS00515 or ECP03052601_RS04130 or ECP03052601_RS13260 or (ECP03052601_RS04130 or ECP03052601_RS22765)

4. Hydrolysis of L-alanylglycine, EC 3.4.11.23
   L-alanylglycine + H2O ⇌ L-alanine + Glycine  (cytosol)
   Genes: ECP03052601_RS23985 or ECP03052601_RS22585 or ECP03052601_RS12560 or ECP03052601_RS04670 or ECP03052601_RS00515 or ECP03052601_RS04130 or ECP03052601_RS13260 or (ECP03052601_RS04130 or ECP03052601_RS22765)

5. Hydrolysis of L-alanyl-L-histidine, EC 3.4.11.23
   L-alanyl-L-histidine + H2O ⇌ L-alanine + L-histidine  (cytosol)
   Genes: ECP03052601_RS23985 or ECP03052601_RS22585 or ECP03052601_RS12560 or ECP03052601_RS04670 or ECP03052601_RS00515 or ECP03052601_RS04130 or ECP03052601_RS13260 or (ECP03052601_RS22765 or ECP03052601_RS04130)

6. Hydrolysis of L-alanyl-L-leucine, EC 3.4.11.23
   L-alanyl-L-leucine + H2O ⇌ L-alanine + L-leucine  (cytosol)
   Genes: ECP03052601_RS23985 or ECP03052601_RS22585 or ECP03052601_RS12560 or ECP03052601_RS04670 or ECP03052601_RS00515 or ECP03052601_RS04130 or ECP03052601_RS13260 or (ECP03052601_RS04130 or ECP03052601_RS22765)

7. Hydrolysis of L-alanyl-L-threonine, EC 3.4.11.23
   L-alanyl-L-threonine + H2O ⇌ L-alanine + L-threonine  (cytosol)
   Genes: ECP03052601_RS23985 or ECP03052601_RS22585 or ECP03052601_RS12560 or ECP03052601_RS04670 or ECP03052601_RS00515 or ECP03052601_RS04130 or ECP03052601_RS13260 or (ECP03052601_RS22765 or ECP03052601_RS04130)

8. Hydrolysis of L-methionyl-L-alanine, EC 3.4.11.23
   H2O + L-methionyl-L-alanine ⇌ L-alanine + L-methionine  (cytosol)
   Genes: ECP03052601_RS23985 or ECP03052601_RS22585 or ECP03052601_RS12560 or ECP03052601_RS04670 or ECP03052601_RS00515 or ECP03052601_RS04130 or ECP03052601_RS13260 or (ECP03052601_RS04130 or ECP03052601_RS22765)

9. Hydrolysis of Glycyl-L-methionine, EC 3.4.11.23
   Glycyl-L-methionine + H2O ⇌ Glycine + L-methionine  (cytosol)
   Genes: ECP03052601_RS23985 or ECP03052601_RS22585 or ECP03052601_RS12560 or ECP03052601_RS04670 or ECP03052601_RS00515 or ECP03052601_RS04130 or ECP03052601_RS13260 or (ECP03052601_RS22765 or ECP03052601_RS04130)

10. Hydrolysis of Glycyl-L-asparagine, EC 3.4.11.23
   Glycyl-L-asparagine + H2O ⇌ L-asparagine + Glycine  (cytosol)
   Genes: ECP03052601_RS23985 or ECP03052601_RS22585 or ECP03052601_RS12560 or ECP03052601_RS04670 or ECP03052601_RS00515 or ECP03052601_RS04130 or ECP03052601_RS13260 or (ECP03052601_RS04130 or ECP03052601_RS22765)

11. Hydrolysis of Glycyl-L-aspartate, EC 3.4.11.23
   Glycyl-L-aspartate + H2O ⇌ L-aspartate + Glycine  (cytosol)
   Genes: ECP03052601_RS23985 or ECP03052601_RS22585 or ECP03052601_RS12560 or ECP03052601_RS04670 or ECP03052601_RS00515 or ECP03052601_RS04130 or ECP03052601_RS13260 or (ECP03052601_RS04130 or ECP03052601_RS22765)

12. Hydrolysis of Glycyl-L-glutamine, EC 3.4.11.23
   Glycyl-L-glutamine + H2O ⇌ L-glutamine + Glycine  (cytosol)
   Genes: ECP03052601_RS23985 or ECP03052601_RS22585 or ECP03052601_RS12560 or ECP03052601_RS04670 or ECP03052601_RS00515 or ECP03052601_RS04130 or ECP03052601_RS13260 or (ECP03052601_RS22765 or ECP03052601_RS04130)

13. Hydrolysis of Glycyl-L-glutamate, EC 3.4.11.23
   Glycyl-L-glutamate + H2O ⇌ L-glutamate + Glycine  (cytosol)
   Genes: ECP03052601_RS23985 or ECP03052601_RS22585 or ECP03052601_RS12560 or ECP03052601_RS04670 or ECP03052601_RS00515 or ECP03052601_RS04130 or ECP03052601_RS13260 or (ECP03052601_RS22765 or ECP03052601_RS04130)

14. Hydrolysis of Glycylleucine, EC 3.4.11.2
   Glycylleucine + H2O ⇌ Glycine + L-leucine  (cytosol)
   Genes: ECP03052601_RS23985 or ECP03052601_RS22585 or ECP03052601_RS12560 or ECP03052601_RS04670 or ECP03052601_RS00515 or ECP03052601_RS04130 or ECP03052601_RS13260 or (ECP03052601_RS22765 or ECP03052601_RS04130)

15. Hydrolysis of Glycylphenylalanine, EC 3.4.11.2
   Glycylphenylalanine + H2O ⇌ Glycine + L-phenylalanine  (cytosol)
   Genes: ECP03052601_RS23985 or ECP03052601_RS22585 or ECP03052601_RS12560 or ECP03052601_RS04670 or ECP03052601_RS00515 or ECP03052601_RS04130 or ECP03052601_RS13260 or (ECP03052601_RS22765 or ECP03052601_RS04130)

16. Hydrolysis of Prolylglycine, EC 3.4.13.18
   Glycylproline + H2O ⇌ Glycine + L-proline  (cytosol)
   Genes: ECP03052601_RS23985 or ECP03052601_RS22585 or ECP03052601_RS12560 or ECP03052601_RS04670 or ECP03052601_RS00515 or ECP03052601_RS04130 or ECP03052601_RS13260 or (ECP03052601_RS22765 or ECP03052601_RS04130)

17. Hydrolysis of Glycyl-L-tyrosine, EC 3.4.11.23
   Glycyl-L-tyrosine + H2O ⇌ Glycine + L-tyrosine  (cytosol)
   Genes: ECP03052601_RS23985 or ECP03052601_RS22585 or ECP03052601_RS12560 or ECP03052601_RS04670 or ECP03052601_RS00515 or ECP03052601_RS04130 or ECP03052601_RS13260 or (ECP03052601_RS04130 or ECP03052601_RS22765)

18. Gly-Cys aminopeptidase
   Gly-Cys + H2O → L-cysteine + Glycine  (cytosol)
   Genes: ECP03052601_RS23985 or ECP03052601_RS22585 or ECP03052601_RS12560 or ECP03052601_RS04670 or ECP03052601_RS00515 or ECP03052601_RS04130 or ECP03052601_RS13260 or (ECP03052601_RS22765 or ECP03052601_RS04130)